iAF987 (SBRG/bigg_models_data): Anaplerotic Pathway
Organism: an organism or community that the file does not name
4 reactions and 7 genes.

1. Lactate dehydrogenase
   dihydrolipoyl carrier protein LarG + Menaquinol 8 + 2 Pyruvate <=> 2 D-Lactate + lipoyl carrier protein LarG + Menaquinone 8  (cytosol)
   Genes: (Gmet_3245 and Gmet_3246) and Gmet_0985

2. succinyl:D-lactate coenzyme A transferase
   D-Lactate + Succinyl-CoA <=> Lactoyl-CoA + Succinate  (cytosol)
   Genes: Gmet_3044 or Gmet_1730

3. Lactoyl coA dehydratase, EC 4.2.1.54
   Lactoyl-CoA => H2O + Acrylyl CoA  (cytosol)
   Genes: Gmet_0545

4. lactate racemase, EC 5.1.2.1
   L-Lactate <=> D-Lactate  (cytosol)
   Genes: Gmet_3244